Starch and sucrose metabolism in Staphylococcus aureus subsp. aureus 11819-97
Subsystem of 1123523.3 (emmamglass/PATHGENN), a genome-scale metabolic model of Staphylococcus aureus subsp. aureus 11819-97. It holds 13 reactions and 16 genes.
The model file names no subsystems; reactions are grouped by the subsystem or pathway that their identifiers have in BiGG, VMH, KEGG or MetaCyc, so a group may be only a fragment of its pathway.
Gene identifiers with a prefix, such as sac:SACOL0516, appear to be sequence matches in KEGG and can belong to other species.

reaction | equation | compartment | EC | gene rule | PMID
rxn11965_c: rxn11965 | TRHL + Protein N-pros-phosphohistidine <=> Trehalose 6-phosphate + Protein histidine | cytosol | 2.7.1.69 | sac:SACOL0516 or vhl:BME96_14850 or sac:SACOL1457 | -
rxn15073_c: Alpha,Alpha-Trehalose-6-Phosphate Phosphoglucohydrolase | H2O + Trehalose 6-phosphate <=> ALPHA-D-GLUCOSE + 6-O-phosphonato-alpha-D-glucopyranose | cytosol | 3.2.1.122 | suz:MS7_0449 | -
rxn28256_c: R06088 | Sucrose + H2O <=> ALPHA-D-GLUCOSE + FRUCTOSE | cytosol | 3.2.1.20, 3.2.1.26, 3.2.1.48 | suz:MS7_2052 or dco:SAMEA4475696_1400 or sam:MW1461 | -
rxn32595_c: maltose glucohydrolase | H2O + Maltose <=> 2 ALPHA-D-GLUCOSE | cytosol | 3.2.1.20 | dco:SAMEA4475696_1400 or sam:MW1461 | -
rxn38344_c: Hexokinase | ATP + FRUCTOSE <=> ADP + H+ + 6-O-phosphonato-beta-D-fructofuranose | cytosol | 2.7.1.1, 2.7.1.4 | suz:MS7_2051 | -
rxn15604_c: R06212 | Sucrose + Protein N-pros-phosphohistidine <=> 6-Phosphosucrose + Protein histidine | cytosol | 2.7.1.69 | suz:MS7_2396 or suz:MS7_0185 | -
rxn30018_c: Beta-Fructofuranosidase | H2O + 6-Phosphosucrose <=> D-glucose-6-phosphate + D-Fructose | cytosol | 3.2.1.26 | suz:MS7_2052 | -
rxn31919_c: Sucrose-Phosphatase | H2O + 6-Phosphosucrose => Phosphate + Sucrose | cytosol | 3.1.3.24 | pdg:BCM40_13665 | -
rxn15449_c: Protein-N(pai)-phosphohistidine:sugar N(pai)-phosphotransferase | Maltose + Protein N-pros-phosphohistidine <=> maltose-6-phosphate + Protein histidine | cytosol | 2.7.1.69 | sam:MW0218 or vhl:BME96_14850 or sac:SACOL1457 or suz:MS7_2340 | -
rxn38824_c: UDP glucuronic epimerase | UDPglucuronate <=> UDPgalacturonate | cytosol | 5.1.3.6 | deo:CAY53_10930 | -
rxn06403_c: D-Glucoside glucohydrolase | D-Glucoside + H2O <=> ROH + D-Glucose | cytosol | 3.2.1.21 | mfol:DXT68_14260 | -
rxn33580_c: Cellobiose Glucohydrolase | CELB + H2O <=> 2 beta-D-Glucose | cytosol | 3.2.1.21 | mfol:DXT68_14260 | -
rxn01967_c: beta-D-Glucose 1-phosphate 1,6-phosphomutase | beta-D-Glucose 1-phosphate <=> beta-D-Glucose 6-phosphate | cytosol | 5.4.2.6 | fse:DI487_13995 | -